De Novo Triacylglycerol Biosynthesis TG(i-20:0/16:0/i-21:0) (SMP0103794, PW104834)

Organism: Mus musculus
Category: Metabolic
Propagated by homology from PW040912

Description:
A triglyceride (TG, triacylglycerol, TAG, or triacylglyceride) is an ester derived from glycerol and three fatty acids. Triglycerides are the main constituents of body fat in humans and other animals, as well as vegetable fat. They are also present in the blood to enable the bidirectional transference of adipose fat and blood glucose from the liver, and are a major component of human skin oils (Wikipedia). De novo biosynthesis of triglycerides is also known as the phosphatidic acid pathway, and it is mainly associated with the liver and adipose tissue. All membrane-localized enzymes are coloured dark green in the image. First, dihydroxyacetone phosphate (or glycerone phosphate) from glycolysis is used by the cytosolic enzyme glycerol-3-phosphate dehydrogenase [NAD(+)] to synthesize sn-glycerol 3-phosphate. Second, the mitochondrial outer membrane enzyme glycerol-3-phosphate acyltransferase esterifies an acyl-group to the sn-1 position of sn-glycerol 3-phosphate to form 1-acyl-sn-glycerol 3-phosphate (lysophosphatidic acid or LPA). The next three steps are localized to the endoplasmic reticulum membrane. The enzyme 1-acyl-sn-glycerol-3-phosphate acyltransferase converts LPA into phosphatidic acid (1,2-diacyl-sn-glycerol 3-phosphate) by esterifying an acyl-group to the sn-2 position of the glycerol backbone. Next, magnesium-dependent phosphatidate phosphatase catalyzes the conversion of phosphatidic acid into diacylglycerol. Last, the enzyme diacylglycerol O-acyltransferase synthesizes triacylglycerol from diacylglycerol and a fatty acyl-CoA.

Proteins:
Diacylglycerol O-acyltransferase 1 (Dgat1, Q9Z2A7); Glycerol-3-phosphate acyltransferase 1, mitochondrial (Gpam, Q61586); Phosphatidate phosphatase LPIN1 (Lpin1, Q91ZP3); 1-acyl-sn-glycerol-3-phosphate acyltransferase beta (Agpat2, Q8K3K7); Glycerol-3-phosphate dehydrogenase [NAD(+)], cytoplasmic (Gpd1, P13707)

Metabolites:
Coenzyme A; DG(i-20:0/16:0/0:0); Dihydroxyacetone phosphate; Glycerol 3-phosphate; Hydrogen Ion; Isoeicosanoyl-CoA; Isoheneicosanoyl-CoA; LPA(i-20:0/0:0); NAD; NADH; PA(i-20:0/16:0); Palmityl-CoA; Phosphate; TG(i-20:0/16:0/i-21:0); Water

Reactions and transport:
1. NADH + Dihydroxyacetone phosphate + Hydrogen Ion => NAD + Glycerol 3-phosphate; catalyst: Glycerol-3-phosphate dehydrogenase [NAD(+)], cytoplasmic (Gpd1)
2. Isoeicosanoyl-CoA + Glycerol 3-phosphate => Coenzyme A + LPA(i-20:0/0:0); catalyst: Glycerol-3-phosphate acyltransferase 1, mitochondrial (Gpam)
3. Transport: LPA(i-20:0/0:0) [Mitochondrial Outer Membrane] => LPA(i-20:0/0:0) [Endoplasmic Reticulum Membrane]
4. LPA(i-20:0/0:0) + Palmityl-CoA => Coenzyme A + PA(i-20:0/16:0); catalyst: 1-acyl-sn-glycerol-3-phosphate acyltransferase beta (Agpat2)
5. PA(i-20:0/16:0) + Water => DG(i-20:0/16:0/0:0) + Phosphate; catalyst: Phosphatidate phosphatase LPIN1 (Lpin1)
6. Isoheneicosanoyl-CoA + DG(i-20:0/16:0/0:0) => Coenzyme A + TG(i-20:0/16:0/i-21:0); catalyst: Diacylglycerol O-acyltransferase 1 (Dgat1)

Linked pathways:
Glycolysis via Dihydroxyacetone phosphate

References:
PMID 8944226